KBase model GCF_000179915.2: Terpenoid backbone biosynthesis
Organism: Terriglobus saanensis SP1PR4
12 reactions and 8 genes.
The model file names no subsystems; reactions are grouped by the subsystem or pathway that their identifiers have in BiGG, VMH, KEGG or MetaCyc, so a group may be only a fragment of its pathway.

1. dimethyallyl diphosphate:NADP+ oxidoreductase, EC 1.17.1.2
   NADPH + H+ + 1-Hydroxy-2-methyl-2-butenyl 4-diphosphate -> H2O + NADP + DMAPP  (cytosol)
   Genes: ACIPR4_RS09935

2. Dimethylallyl-diphosphate:isopentenyl-diphosphate, EC 2.5.1.1
   Isopentenyldiphosphate + DMAPP -> PPi + H+ + Geranyldiphosphate  (cytosol)
   Genes: ACIPR4_RS06620 and ACIPR4_RS14835

3. Geranyl-diphosphate:isopentenyl-diphosphate geranyltrans-transferase, EC 2.5.1.10
   Isopentenyldiphosphate + Geranyldiphosphate -> PPi + H+ + Farnesyldiphosphate  (cytosol)
   Genes: ACIPR4_RS06620 and ACIPR4_RS14835

4. trans,trans-Farnesyl-diphosphate:isopentenyl-diphosphate farnesyltranstransferase, EC 2.5.1.29
   Isopentenyldiphosphate + Farnesyldiphosphate -> PPi + H+ + Geranylgeranyl diphosphate  (cytosol)
   Genes: ACIPR4_RS06620

5. Undecaprenyl diphosphate synthase, EC 2.5.1.31
   8 Isopentenyldiphosphate + Farnesyldiphosphate <-> 8 PPi + 8 H+ + Bactoprenyl diphosphate  (cytosol)
   Genes: ACIPR4_RS14780

6. 1-Deoxy-D-xylulose-5-phosphate isomeroreductase, EC 1.1.1.267
   NADP + 2-C-methyl-D-erythritol4-phosphate <-> NADPH + H+ + 1-deoxy-D-xylulose5-phosphate  (cytosol)
   Genes: ACIPR4_RS14795

7. 1-hydroxy-2-methyl-2-(E)-butenyl 4-diphosphate reductase (dmpp), EC 1.17.1.2
   NADH + H+ + 1-Hydroxy-2-methyl-2-butenyl 4-diphosphate -> H2O + NAD + DMAPP  (cytosol)
   Genes: ACIPR4_RS09935

8. isopentenyl-diphosphate:NAD+ oxidoreductase, EC 1.17.1.2
   NADH + H+ + 1-Hydroxy-2-methyl-2-butenyl 4-diphosphate -> H2O + NAD + Isopentenyldiphosphate  (cytosol)
   Genes: ACIPR4_RS09935

9. CTP: 2-C-Methyl-D-erythritol 4-phosphate cytidylyltransferase, EC 2.7.7.60
   CTP + 2-C-methyl-D-erythritol4-phosphate <-> PPi + 4--cytidine5-diphospho-2-C-methyl-D-erythritol  (cytosol)
   Genes: ACIPR4_RS03350

10. ATP:4-(Cytidine 5'-diphospho)-2-C-methyl-D-erythritol 2-phosphotransferase, EC 2.7.1.148
   ATP + 4--cytidine5-diphospho-2-C-methyl-D-erythritol <-> ADP + H+ + 2-phospho-4--cytidine5-diphospho-2-C-methyl-D-erythritol  (cytosol)
   Genes: ACIPR4_RS19705

11. 2-Phospho-4-(cytidine 5'-diphospho)-2-C-methyl-D-erythritol CMP-lyase (cyclizing), EC 4.6.1.12
   2-phospho-4--cytidine5-diphospho-2-C-methyl-D-erythritol <-> CMP + 2-C-methyl-D-erythritol2-4-cyclodiphosphate  (cytosol)
   Genes: ACIPR4_RS03345

12. isopentenyl-diphosphate:NAD(P)+ oxidoreductase, EC 1.17.1.2
   NADPH + H+ + 1-Hydroxy-2-methyl-2-butenyl 4-diphosphate -> H2O + NADP + Isopentenyldiphosphate  (cytosol)
   Genes: ACIPR4_RS09935

Genes: ACIPR4_RS09935, ACIPR4_RS06620, ACIPR4_RS14795, ACIPR4_RS03345, ACIPR4_RS19705, ACIPR4_RS03350, ACIPR4_RS14835, ACIPR4_RS14780